Lactobacillus plantarum strain Lp1610 (Tjmoutinho/Lactobacillus): Exchange and demand reactions
Organism: Lactiplantibacillus plantarum
101 reactions.

Boundary reactions, extracellular, both ways: H+; L-methionine R-oxide; Pb; Glycine; L-alanylglycine; ala-L-Thr-L; ala-L-glu-L; Salicin; Cd2+; GLUM; D-Fructose; Glycerol-3-phosphate; H2O; L-Glutamate; Na+; Cu2+; L-Arabinose; D-Mannitol; Cys-Gly; GLCN; NH3; Fe2+; Maltose; Glycerol; Gly-Met; Phosphate; L-Methionine; Choline sulfate; Zn2+; Choline; ala-L-asp-L; Sucrose; Dulcose; Gly-Phe; D-Serine; L-Serine; Xylose; Ferrichrome; D-Methionine; N-Acetyl-D-glucosamine; Butyro-betaine; Gly-Cys; Ursin; XAN; Gly-Gln; Allantoin; Riboflavin; Sorbitol; D-Alanine; Galactose; L-Malate; 2-Oxoglutarate; Cytosine; Mg; D-Mannose; Thiamin; L-Lactate; L-Lysine; BET; Gly-Tyr; fe3; Mn2+; Co2+; ARSENOBETAINE; L-Methionine S-oxide; Hg2+; Ala-Leu; gly-asp-L; D-Glucose; TRHL; D-Ribose; HYXN; crotonobetaine; gly-pro-L; Gly-Leu; BIOT; O2; gly-glu-L; Ala-Gln; Uracil; L-Glutamine; met-L-ala-L; gly-asn-L; K+; Ala-His; CELB; CO2; L-Valine; PAN; Ca2+; L-Isoleucine; Menaquinone 7; Nicotinamide ribonucleotide; Heme; Cl-; ocdca; Spermidine; Sulfate; Folate; Lanosterol.

Boundary reactions, cytosol, both ways: Biomass.